Path2Models BMID000000140722: Biosynthesis of ansamycins
Organism: Megasphaera elsdenii DSM 20460
1 reaction and 5 genes.
The model assigns no subsystems; reactions are grouped by the KEGG pathway of their KEGG reaction, so a group may be only a fragment of its pathway. Arrows are two-way because the pipeline did not curate directions.

1. sedoheptulose-7-phosphate:D-glyceraldehyde-3-phosphate glycolaldehydetransferase (MNXR60191_i), EC 2.2.1.-, 2.2.1.1
   sedoheptulose 7-phosphate(2-) + 1-deoxy-1-imino-D-erythrose 4-phosphate ⇌ 3-amino-3-deoxy-D-fructose 6-phosphate + D-ribose 5-phosphate  (intracellular)
   Genes: MELS_0929 or MELS_1839 or MELS_1840 or MELS_2166 or MELS_2167
   KEGG R06590